Purine catabolism in Enterococcus faecium VAN 332
Subsystem of AGORA2 Enterococcus faecium VAN 332, a genome-scale metabolic model of Enterococcus faecium VAN 332, version 2.01. It holds 8 reactions and 7 genes.

1. 5aizc decarboxylase, EC 4.1.1.21
   5-amino-1-(5-phospho-D-ribosyl)imidazole-4-carboxylate + H+ -> 5-amino-1-(5-phospho-D-ribosyl)imidazole + CO2  (cytosol)
   Genes: (SKU_RS13420 and SKU_RS13425) or SKU_RS13420 or SKU_RS13425
   MetaNetX MNXR81638

2. adenosine hydrolase, EC 3.2.2.8
   Adenosine + H2O -> Adenine + D-ribose  (cytosol)
   Genes: SKU_RS14245
   MetaNetX MNXR68287

3. Purine-Nucleoside Phosphorylase (Deoxyadenosine), EC 2.4.2.1
   2-deoxyadenosine + phosphate <-> 2-Deoxy-D-ribose 1-phosphate + Adenine  (cytosol)
   Genes: SKU_RS04490 or SKU_RS04495
   Rhea 27745; KEGG R02557; MetaNetX MNXR103344

4. Purine-Nucleoside Phosphorylase (Deoxyguanosine), EC 2.4.2.1, 2.4.2.4
   Deoxyguanosine + phosphate <-> 2-Deoxy-D-ribose 1-phosphate + Guanine  (cytosol)
   Genes: SKU_RS04495 or SKU_RS04490
   Rhea 27741; KEGG R01969; MetaNetX MNXR103346

5. Purine-Nucleoside Phosphorylase (Deoxyinosine), EC 2.4.2.1, 2.4.2.4
   Deoxyinosine + phosphate <-> 2-Deoxy-D-ribose 1-phosphate + Hypoxanthine  (cytosol)
   Genes: SKU_RS04490 or SKU_RS04495
   Rhea 27753; KEGG R02748; MetaNetX MNXR103348

6. Purine-Nucleoside Phosphorylase (Inosine), EC 2.4.2.1, 2.4.2.15
   Inosine + phosphate <-> Hypoxanthine + alpha-D-Ribose 1-phosphate  (cytosol)
   Genes: SKU_RS04490 or SKU_RS04495
   Rhea 27649; KEGG R01863; MetaNetX MNXR103347

7. Purine-Nucleoside Phosphorylase (Guanosine), EC 2.4.2.1, 2.4.2.15
   Guanosine + phosphate <-> Guanine + alpha-D-Ribose 1-phosphate  (cytosol)
   Genes: SKU_RS04495 or SKU_RS04490
   Rhea 13236; KEGG R02147; MetaNetX MNXR103345

8. xanthine phosphoribosyltransferase, EC 2.4.2.22, 2.4.2.8
   5-Phospho-alpha-D-ribose 1-diphosphate + Xanthine -> Diphosphate + Xanthosine 5-phosphate  (cytosol)
   Genes: SKU_RS16135 or SKU_RS13435
   KEGG R02142; MetaNetX MNXR105243

Genes: SKU_RS13420, SKU_RS13425, SKU_RS14245, SKU_RS04490, SKU_RS04495, SKU_RS16135, SKU_RS13435